One subsystem of Model Exported from COBRA Toolbox (emilpaulitz/PCM), a genome-scale metabolic model of an organism or community that the file does not name: 5926 reactions and 125 genes (part 99 of 225).

3008. photosystem II, EC 1.10.3.9
   2 H2O, water [chloroplast] + 4 H+, proton [chloroplast] + 4 Photon [chloroplast] + 2 Plastoquinone-9 [chloroplast] + 0.00847227 prot_G00024 [chloroplast] + 0.00585607 prot_G00137 [chloroplast] + 0.00852701 prot_G00232 [chloroplast] + 0.0043989 prot_G00284 [chloroplast] + 0.00411388 prot_G00503 [chloroplast] + 0.00354605 prot_G00579 [chloroplast] + 0.0105973 prot_G00800 [chloroplast] + 0.00334461 prot_G00816 [chloroplast] + 0.00721216 prot_G01079 [chloroplast] + 0.0118793 prot_G01575 [chloroplast] + 0.0033811 prot_G01684 [chloroplast] + 0.0266649 prot_G01696 [chloroplast] + 0.0167511 prot_G01767 [chloroplast] + 0.0144323 prot_P56761 [chloroplast] + 0.00342562 prot_P56779 [chloroplast] + 0.00150243 prot_P56781 [chloroplast] + 0.0025454 prot_P56782 [chloroplast] + 0.00239724 prot_P56790 [chloroplast] + 0.00163125 prot_P60129 [chloroplast] + 0.00139477 prot_P61839 [chloroplast] + 0.00161446 prot_P62095 [chloroplast] + 0.00152104 prot_P62100 [chloroplast] + 0.00138054 prot_P62109 [chloroplast] + 0.00172321 prot_P62113 [chloroplast] -> O2, oxygen [chloroplast] + 4 H+, proton [thylakoidLumen] + 2 Plastoquinol-9 [chloroplast]
   Genes: ATTanz_1_CG10110 and ATTanz_1_CG10590 and ATTanz_1_CG11350 and ATTanz_1_CG11570 and ATTanz_1_1G15490 and ATTanz_1_1G42390 and ATTanz_1_1G59910 and ATTanz_1_1G70640 and ATTanz_1_2G14190 and ATTanz_1_2G29960 and ATTanz_1_3G30260 and ATTanz_1_3G46540 and ATTanz_1_4G28350 and AtCg00070 and AtCg00080 and AtCg00220 and AtCg00270 and AtCg00300 and AtCg00550 and AtCg00560 and AtCg00570 and AtCg00580 and AtCg00690 and AtCg00700
   KEGG R09503; MetaNetX MNXR112923

3009. photosystem II, EC 1.10.3.9
   2 H2O, water [chloroplast] + 4 H+, proton [chloroplast] + 4 Photon [chloroplast] + 2 Plastoquinone-9 [chloroplast] + 0.00847227 prot_G00024 [chloroplast] + 0.00585607 prot_G00137 [chloroplast] + 0.00852701 prot_G00232 [chloroplast] + 0.0043989 prot_G00284 [chloroplast] + 0.00411388 prot_G00503 [chloroplast] + 0.00354605 prot_G00579 [chloroplast] + 0.0105973 prot_G00800 [chloroplast] + 0.00334461 prot_G00816 [chloroplast] + 0.00721216 prot_G01079 [chloroplast] + 0.0106965 prot_G01588 [chloroplast] + 0.0266649 prot_G01698 [chloroplast] + 0.0033811 prot_G01765 [chloroplast] + 0.0167511 prot_G01767 [chloroplast] + 0.0144323 prot_P56761 [chloroplast] + 0.00342562 prot_P56779 [chloroplast] + 0.00150243 prot_P56781 [chloroplast] + 0.0025454 prot_P56782 [chloroplast] + 0.00239724 prot_P56790 [chloroplast] + 0.00163125 prot_P60129 [chloroplast] + 0.00139477 prot_P61839 [chloroplast] + 0.00161446 prot_P62095 [chloroplast] + 0.00152104 prot_P62100 [chloroplast] + 0.00138054 prot_P62109 [chloroplast] + 0.00172321 prot_P62113 [chloroplast] -> O2, oxygen [chloroplast] + 4 H+, proton [thylakoidLumen] + 2 Plastoquinol-9 [chloroplast]
   Genes: ATTanz_1_CG10360 and ATTanz_1_CG10540 and ATTanz_1_CG11350 and ATTanz_1_CG11360 and ATTanz_1_1G15490 and ATTanz_1_1G42390 and ATTanz_1_1G59910 and ATTanz_1_1G70640 and ATTanz_1_2G14190 and ATTanz_1_2G29960 and ATTanz_1_3G30260 and ATTanz_1_3G46540 and ATTanz_1_4G28350 and AtCg00070 and AtCg00080 and AtCg00220 and AtCg00270 and AtCg00300 and AtCg00550 and AtCg00560 and AtCg00570 and AtCg00580 and AtCg00690 and AtCg00700
   KEGG R09503; MetaNetX MNXR112923

3010. photosystem II, EC 1.10.3.9
   2 H2O, water [chloroplast] + 4 H+, proton [chloroplast] + 4 Photon [chloroplast] + 2 Plastoquinone-9 [chloroplast] + 0.00847227 prot_G00024 [chloroplast] + 0.00585607 prot_G00137 [chloroplast] + 0.00852701 prot_G00232 [chloroplast] + 0.0043989 prot_G00284 [chloroplast] + 0.00411388 prot_G00503 [chloroplast] + 0.00354605 prot_G00579 [chloroplast] + 0.0105973 prot_G00800 [chloroplast] + 0.00334461 prot_G00816 [chloroplast] + 0.00721216 prot_G01079 [chloroplast] + 0.0106965 prot_G01588 [chloroplast] + 0.0033811 prot_G01664 [chloroplast] + 0.0266649 prot_G01698 [chloroplast] + 0.0170967 prot_G01731 [chloroplast] + 0.0144323 prot_P56761 [chloroplast] + 0.00342562 prot_P56779 [chloroplast] + 0.00150243 prot_P56781 [chloroplast] + 0.0025454 prot_P56782 [chloroplast] + 0.00239724 prot_P56790 [chloroplast] + 0.00163125 prot_P60129 [chloroplast] + 0.00139477 prot_P61839 [chloroplast] + 0.00161446 prot_P62095 [chloroplast] + 0.00152104 prot_P62100 [chloroplast] + 0.00138054 prot_P62109 [chloroplast] + 0.00172321 prot_P62113 [chloroplast] -> O2, oxygen [chloroplast] + 4 H+, proton [thylakoidLumen] + 2 Plastoquinol-9 [chloroplast]
   Genes: ATTanz_1_CG10360 and ATTanz_1_CG10540 and ATTanz_1_CG11260 and ATTanz_1_CG11450 and ATTanz_1_1G15490 and ATTanz_1_1G42390 and ATTanz_1_1G59910 and ATTanz_1_1G70640 and ATTanz_1_2G14190 and ATTanz_1_2G29960 and ATTanz_1_3G30260 and ATTanz_1_3G46540 and ATTanz_1_4G28350 and AtCg00070 and AtCg00080 and AtCg00220 and AtCg00270 and AtCg00300 and AtCg00550 and AtCg00560 and AtCg00570 and AtCg00580 and AtCg00690 and AtCg00700
   KEGG R09503; MetaNetX MNXR112923

3011. photosystem II, EC 1.10.3.9
   2 H2O, water [chloroplast] + 4 H+, proton [chloroplast] + 4 Photon [chloroplast] + 2 Plastoquinone-9 [chloroplast] + 0.00847227 prot_G00024 [chloroplast] + 0.00585607 prot_G00137 [chloroplast] + 0.00852701 prot_G00232 [chloroplast] + 0.0043989 prot_G00284 [chloroplast] + 0.00411388 prot_G00503 [chloroplast] + 0.00354605 prot_G00579 [chloroplast] + 0.0105973 prot_G00800 [chloroplast] + 0.00334461 prot_G00816 [chloroplast] + 0.00721216 prot_G01079 [chloroplast] + 0.0106965 prot_G01588 [chloroplast] + 0.0170967 prot_G01673 [chloroplast] + 0.0266649 prot_G01698 [chloroplast] + 0.0033811 prot_G01722 [chloroplast] + 0.0144323 prot_P56761 [chloroplast] + 0.00342562 prot_P56779 [chloroplast] + 0.00150243 prot_P56781 [chloroplast] + 0.0025454 prot_P56782 [chloroplast] + 0.00239724 prot_P56790 [chloroplast] + 0.00163125 prot_P60129 [chloroplast] + 0.00139477 prot_P61839 [chloroplast] + 0.00161446 prot_P62095 [chloroplast] + 0.00152104 prot_P62100 [chloroplast] + 0.00138054 prot_P62109 [chloroplast] + 0.00172321 prot_P62113 [chloroplast] -> O2, oxygen [chloroplast] + 4 H+, proton [thylakoidLumen] + 2 Plastoquinol-9 [chloroplast]
   Genes: ATTanz_1_CG10360 and ATTanz_1_CG10540 and ATTanz_1_CG11250 and ATTanz_1_CG11460 and ATTanz_1_1G15490 and ATTanz_1_1G42390 and ATTanz_1_1G59910 and ATTanz_1_1G70640 and ATTanz_1_2G14190 and ATTanz_1_2G29960 and ATTanz_1_3G30260 and ATTanz_1_3G46540 and ATTanz_1_4G28350 and AtCg00070 and AtCg00080 and AtCg00220 and AtCg00270 and AtCg00300 and AtCg00550 and AtCg00560 and AtCg00570 and AtCg00580 and AtCg00690 and AtCg00700
   KEGG R09503; MetaNetX MNXR112923

3012. photosystem II, EC 1.10.3.9
   2 H2O, water [chloroplast] + 4 H+, proton [chloroplast] + 4 Photon [chloroplast] + 2 Plastoquinone-9 [chloroplast] + 0.00847227 prot_G00024 [chloroplast] + 0.00585607 prot_G00137 [chloroplast] + 0.00852701 prot_G00232 [chloroplast] + 0.0043989 prot_G00284 [chloroplast] + 0.00411388 prot_G00503 [chloroplast] + 0.00354605 prot_G00579 [chloroplast] + 0.0105973 prot_G00800 [chloroplast] + 0.00334461 prot_G00816 [chloroplast] + 0.00721216 prot_G01079 [chloroplast] + 0.0106965 prot_G01588 [chloroplast] + 0.0170967 prot_G01673 [chloroplast] + 0.0033811 prot_G01684 [chloroplast] + 0.014829 prot_G01779 [chloroplast] + 0.0144323 prot_P56761 [chloroplast] + 0.00342562 prot_P56779 [chloroplast] + 0.00150243 prot_P56781 [chloroplast] + 0.0025454 prot_P56782 [chloroplast] + 0.00239724 prot_P56790 [chloroplast] + 0.00163125 prot_P60129 [chloroplast] + 0.00139477 prot_P61839 [chloroplast] + 0.00161446 prot_P62095 [chloroplast] + 0.00152104 prot_P62100 [chloroplast] + 0.00138054 prot_P62109 [chloroplast] + 0.00172321 prot_P62113 [chloroplast] -> O2, oxygen [chloroplast] + 4 H+, proton [thylakoidLumen] + 2 Plastoquinol-9 [chloroplast]
   Genes: ATTanz_1_CG10360 and ATTanz_1_CG10430 and ATTanz_1_CG11250 and ATTanz_1_CG11570 and ATTanz_1_1G15490 and ATTanz_1_1G42390 and ATTanz_1_1G59910 and ATTanz_1_1G70640 and ATTanz_1_2G14190 and ATTanz_1_2G29960 and ATTanz_1_3G30260 and ATTanz_1_3G46540 and ATTanz_1_4G28350 and AtCg00070 and AtCg00080 and AtCg00220 and AtCg00270 and AtCg00300 and AtCg00550 and AtCg00560 and AtCg00570 and AtCg00580 and AtCg00690 and AtCg00700
   KEGG R09503; MetaNetX MNXR112923

3013. photosystem II, EC 1.10.3.9
   2 H2O, water [chloroplast] + 4 H+, proton [chloroplast] + 4 Photon [chloroplast] + 2 Plastoquinone-9 [chloroplast] + 0.00847227 prot_G00024 [chloroplast] + 0.00585607 prot_G00137 [chloroplast] + 0.00852701 prot_G00232 [chloroplast] + 0.0043989 prot_G00284 [chloroplast] + 0.00411388 prot_G00503 [chloroplast] + 0.00354605 prot_G00579 [chloroplast] + 0.00334461 prot_G00816 [chloroplast] + 0.00721216 prot_G01079 [chloroplast] + 0.0106338 prot_G01365 [chloroplast] + 0.0266649 prot_G01619 [chloroplast] + 0.0033811 prot_G01684 [chloroplast] + 0.0118793 prot_G01706 [chloroplast] + 0.0167511 prot_G01767 [chloroplast] + 0.0144323 prot_P56761 [chloroplast] + 0.00342562 prot_P56779 [chloroplast] + 0.00150243 prot_P56781 [chloroplast] + 0.0025454 prot_P56782 [chloroplast] + 0.00239724 prot_P56790 [chloroplast] + 0.00163125 prot_P60129 [chloroplast] + 0.00139477 prot_P61839 [chloroplast] + 0.00161446 prot_P62095 [chloroplast] + 0.00152104 prot_P62100 [chloroplast] + 0.00138054 prot_P62109 [chloroplast] + 0.00172321 prot_P62113 [chloroplast] -> O2, oxygen [chloroplast] + 4 H+, proton [thylakoidLumen] + 2 Plastoquinol-9 [chloroplast]
   Genes: ATTanz_1_CG10190 and ATTanz_1_CG10500 and ATTanz_1_CG11350 and ATTanz_1_CG11570 and ATTanz_1_1G15490 and ATTanz_1_1G42390 and ATTanz_1_1G59910 and ATTanz_1_1G70640 and ATTanz_1_2G14190 and ATTanz_1_2G29960 and ATTanz_1_3G30260 and ATTanz_1_4G28350 and ATTanz_1_5G66040 and AtCg00070 and AtCg00080 and AtCg00220 and AtCg00270 and AtCg00300 and AtCg00550 and AtCg00560 and AtCg00570 and AtCg00580 and AtCg00690 and AtCg00700
   KEGG R09503; MetaNetX MNXR112923

3014. photosystem II, EC 1.10.3.9
   2 H2O, water [chloroplast] + 4 H+, proton [chloroplast] + 4 Photon [chloroplast] + 2 Plastoquinone-9 [chloroplast] + 0.00847227 prot_G00024 [chloroplast] + 0.00585607 prot_G00137 [chloroplast] + 0.00852701 prot_G00232 [chloroplast] + 0.0043989 prot_G00284 [chloroplast] + 0.00411388 prot_G00503 [chloroplast] + 0.00354605 prot_G00579 [chloroplast] + 0.0105973 prot_G00800 [chloroplast] + 0.00334461 prot_G00816 [chloroplast] + 0.00721216 prot_G01079 [chloroplast] + 0.0118793 prot_G01589 [chloroplast] + 0.0033811 prot_G01684 [chloroplast] + 0.0266649 prot_G01696 [chloroplast] + 0.0170967 prot_G01717 [chloroplast] + 0.0144323 prot_P56761 [chloroplast] + 0.00342562 prot_P56779 [chloroplast] + 0.00150243 prot_P56781 [chloroplast] + 0.0025454 prot_P56782 [chloroplast] + 0.00239724 prot_P56790 [chloroplast] + 0.00163125 prot_P60129 [chloroplast] + 0.00139477 prot_P61839 [chloroplast] + 0.00161446 prot_P62095 [chloroplast] + 0.00152104 prot_P62100 [chloroplast] + 0.00138054 prot_P62109 [chloroplast] + 0.00172321 prot_P62113 [chloroplast] -> O2, oxygen [chloroplast] + 4 H+, proton [thylakoidLumen] + 2 Plastoquinol-9 [chloroplast]
   Genes: ATTanz_1_CG10300 and ATTanz_1_CG10590 and ATTanz_1_CG11150 and ATTanz_1_CG11570 and ATTanz_1_1G15490 and ATTanz_1_1G42390 and ATTanz_1_1G59910 and ATTanz_1_1G70640 and ATTanz_1_2G14190 and ATTanz_1_2G29960 and ATTanz_1_3G30260 and ATTanz_1_3G46540 and ATTanz_1_4G28350 and AtCg00070 and AtCg00080 and AtCg00220 and AtCg00270 and AtCg00300 and AtCg00550 and AtCg00560 and AtCg00570 and AtCg00580 and AtCg00690 and AtCg00700
   KEGG R09503; MetaNetX MNXR112923

3015. photosystem II, EC 1.10.3.9
   2 H2O, water [chloroplast] + 4 H+, proton [chloroplast] + 4 Photon [chloroplast] + 2 Plastoquinone-9 [chloroplast] + 0.00847227 prot_G00024 [chloroplast] + 0.00585607 prot_G00137 [chloroplast] + 0.00852701 prot_G00232 [chloroplast] + 0.0043989 prot_G00284 [chloroplast] + 0.00411388 prot_G00503 [chloroplast] + 0.00354605 prot_G00579 [chloroplast] + 0.0105973 prot_G00800 [chloroplast] + 0.00334461 prot_G00816 [chloroplast] + 0.00721216 prot_G01079 [chloroplast] + 0.0118793 prot_G01589 [chloroplast] + 0.0266649 prot_G01619 [chloroplast] + 0.0170967 prot_G01731 [chloroplast] + 0.0033811 prot_G01765 [chloroplast] + 0.0144323 prot_P56761 [chloroplast] + 0.00342562 prot_P56779 [chloroplast] + 0.00150243 prot_P56781 [chloroplast] + 0.0025454 prot_P56782 [chloroplast] + 0.00239724 prot_P56790 [chloroplast] + 0.00163125 prot_P60129 [chloroplast] + 0.00139477 prot_P61839 [chloroplast] + 0.00161446 prot_P62095 [chloroplast] + 0.00152104 prot_P62100 [chloroplast] + 0.00138054 prot_P62109 [chloroplast] + 0.00172321 prot_P62113 [chloroplast] -> O2, oxygen [chloroplast] + 4 H+, proton [thylakoidLumen] + 2 Plastoquinol-9 [chloroplast]
   Genes: ATTanz_1_CG10300 and ATTanz_1_CG10500 and ATTanz_1_CG11360 and ATTanz_1_CG11450 and ATTanz_1_1G15490 and ATTanz_1_1G42390 and ATTanz_1_1G59910 and ATTanz_1_1G70640 and ATTanz_1_2G14190 and ATTanz_1_2G29960 and ATTanz_1_3G30260 and ATTanz_1_3G46540 and ATTanz_1_4G28350 and AtCg00070 and AtCg00080 and AtCg00220 and AtCg00270 and AtCg00300 and AtCg00550 and AtCg00560 and AtCg00570 and AtCg00580 and AtCg00690 and AtCg00700
   KEGG R09503; MetaNetX MNXR112923

3016. photosystem II, EC 1.10.3.9
   2 H2O, water [chloroplast] + 4 H+, proton [chloroplast] + 4 Photon [chloroplast] + 2 Plastoquinone-9 [chloroplast] + 0.00847227 prot_G00024 [chloroplast] + 0.00585607 prot_G00137 [chloroplast] + 0.00852701 prot_G00232 [chloroplast] + 0.0043989 prot_G00284 [chloroplast] + 0.00411388 prot_G00503 [chloroplast] + 0.00354605 prot_G00579 [chloroplast] + 0.0105973 prot_G00800 [chloroplast] + 0.00334461 prot_G00816 [chloroplast] + 0.00721216 prot_G01079 [chloroplast] + 0.0118793 prot_G01589 [chloroplast] + 0.0266649 prot_G01619 [chloroplast] + 0.0033811 prot_G01722 [chloroplast] + 0.0167511 prot_G01767 [chloroplast] + 0.0144323 prot_P56761 [chloroplast] + 0.00342562 prot_P56779 [chloroplast] + 0.00150243 prot_P56781 [chloroplast] + 0.0025454 prot_P56782 [chloroplast] + 0.00239724 prot_P56790 [chloroplast] + 0.00163125 prot_P60129 [chloroplast] + 0.00139477 prot_P61839 [chloroplast] + 0.00161446 prot_P62095 [chloroplast] + 0.00152104 prot_P62100 [chloroplast] + 0.00138054 prot_P62109 [chloroplast] + 0.00172321 prot_P62113 [chloroplast] -> O2, oxygen [chloroplast] + 4 H+, proton [thylakoidLumen] + 2 Plastoquinol-9 [chloroplast]
   Genes: ATTanz_1_CG10300 and ATTanz_1_CG10500 and ATTanz_1_CG11350 and ATTanz_1_CG11460 and ATTanz_1_1G15490 and ATTanz_1_1G42390 and ATTanz_1_1G59910 and ATTanz_1_1G70640 and ATTanz_1_2G14190 and ATTanz_1_2G29960 and ATTanz_1_3G30260 and ATTanz_1_3G46540 and ATTanz_1_4G28350 and AtCg00070 and AtCg00080 and AtCg00220 and AtCg00270 and AtCg00300 and AtCg00550 and AtCg00560 and AtCg00570 and AtCg00580 and AtCg00690 and AtCg00700
   KEGG R09503; MetaNetX MNXR112923

3017. photosystem II, EC 1.10.3.9
   2 H2O, water [chloroplast] + 4 H+, proton [chloroplast] + 4 Photon [chloroplast] + 2 Plastoquinone-9 [chloroplast] + 0.00847227 prot_G00024 [chloroplast] + 0.00585607 prot_G00137 [chloroplast] + 0.00852701 prot_G00232 [chloroplast] + 0.0043989 prot_G00284 [chloroplast] + 0.00411388 prot_G00503 [chloroplast] + 0.00354605 prot_G00579 [chloroplast] + 0.0105973 prot_G00800 [chloroplast] + 0.00334461 prot_G00816 [chloroplast] + 0.00721216 prot_G01079 [chloroplast] + 0.0266649 prot_G01619 [chloroplast] + 0.0033811 prot_G01684 [chloroplast] + 0.0118793 prot_G01706 [chloroplast] + 0.0167511 prot_G01767 [chloroplast] + 0.0144323 prot_P56761 [chloroplast] + 0.00342562 prot_P56779 [chloroplast] + 0.00150243 prot_P56781 [chloroplast] + 0.0025454 prot_P56782 [chloroplast] + 0.00239724 prot_P56790 [chloroplast] + 0.00163125 prot_P60129 [chloroplast] + 0.00139477 prot_P61839 [chloroplast] + 0.00161446 prot_P62095 [chloroplast] + 0.00152104 prot_P62100 [chloroplast] + 0.00138054 prot_P62109 [chloroplast] + 0.00172321 prot_P62113 [chloroplast] -> O2, oxygen [chloroplast] + 4 H+, proton [thylakoidLumen] + 2 Plastoquinol-9 [chloroplast]
   Genes: ATTanz_1_CG10190 and ATTanz_1_CG10500 and ATTanz_1_CG11350 and ATTanz_1_CG11570 and ATTanz_1_1G15490 and ATTanz_1_1G42390 and ATTanz_1_1G59910 and ATTanz_1_1G70640 and ATTanz_1_2G14190 and ATTanz_1_2G29960 and ATTanz_1_3G30260 and ATTanz_1_3G46540 and ATTanz_1_4G28350 and AtCg00070 and AtCg00080 and AtCg00220 and AtCg00270 and AtCg00300 and AtCg00550 and AtCg00560 and AtCg00570 and AtCg00580 and AtCg00690 and AtCg00700
   KEGG R09503; MetaNetX MNXR112923

3018. photosystem II, EC 1.10.3.9
   2 H2O, water [chloroplast] + 4 H+, proton [chloroplast] + 4 Photon [chloroplast] + 2 Plastoquinone-9 [chloroplast] + 0.00847227 prot_G00024 [chloroplast] + 0.00585607 prot_G00137 [chloroplast] + 0.00852701 prot_G00232 [chloroplast] + 0.0043989 prot_G00284 [chloroplast] + 0.00411388 prot_G00503 [chloroplast] + 0.00354605 prot_G00579 [chloroplast] + 0.0105973 prot_G00800 [chloroplast] + 0.00334461 prot_G00816 [chloroplast] + 0.00721216 prot_G01079 [chloroplast] + 0.0118793 prot_G01575 [chloroplast] + 0.0266649 prot_G01696 [chloroplast] + 0.0033811 prot_G01722 [chloroplast] + 0.0170967 prot_G01731 [chloroplast] + 0.0144323 prot_P56761 [chloroplast] + 0.00342562 prot_P56779 [chloroplast] + 0.00150243 prot_P56781 [chloroplast] + 0.0025454 prot_P56782 [chloroplast] + 0.00239724 prot_P56790 [chloroplast] + 0.00163125 prot_P60129 [chloroplast] + 0.00139477 prot_P61839 [chloroplast] + 0.00161446 prot_P62095 [chloroplast] + 0.00152104 prot_P62100 [chloroplast] + 0.00138054 prot_P62109 [chloroplast] + 0.00172321 prot_P62113 [chloroplast] -> O2, oxygen [chloroplast] + 4 H+, proton [thylakoidLumen] + 2 Plastoquinol-9 [chloroplast]
   Genes: ATTanz_1_CG10110 and ATTanz_1_CG10590 and ATTanz_1_CG11450 and ATTanz_1_CG11460 and ATTanz_1_1G15490 and ATTanz_1_1G42390 and ATTanz_1_1G59910 and ATTanz_1_1G70640 and ATTanz_1_2G14190 and ATTanz_1_2G29960 and ATTanz_1_3G30260 and ATTanz_1_3G46540 and ATTanz_1_4G28350 and AtCg00070 and AtCg00080 and AtCg00220 and AtCg00270 and AtCg00300 and AtCg00550 and AtCg00560 and AtCg00570 and AtCg00580 and AtCg00690 and AtCg00700
   KEGG R09503; MetaNetX MNXR112923

3019. photosystem II, EC 1.10.3.9
   2 H2O, water [chloroplast] + 4 H+, proton [chloroplast] + 4 Photon [chloroplast] + 2 Plastoquinone-9 [chloroplast] + 0.00847227 prot_G00024 [chloroplast] + 0.00585607 prot_G00137 [chloroplast] + 0.00852701 prot_G00232 [chloroplast] + 0.0043989 prot_G00284 [chloroplast] + 0.00411388 prot_G00503 [chloroplast] + 0.00354605 prot_G00579 [chloroplast] + 0.0105973 prot_G00800 [chloroplast] + 0.00334461 prot_G00816 [chloroplast] + 0.00721216 prot_G01079 [chloroplast] + 0.0106965 prot_G01588 [chloroplast] + 0.0170967 prot_G01731 [chloroplast] + 0.0033811 prot_G01765 [chloroplast] + 0.014829 prot_G01779 [chloroplast] + 0.0144323 prot_P56761 [chloroplast] + 0.00342562 prot_P56779 [chloroplast] + 0.00150243 prot_P56781 [chloroplast] + 0.0025454 prot_P56782 [chloroplast] + 0.00239724 prot_P56790 [chloroplast] + 0.00163125 prot_P60129 [chloroplast] + 0.00139477 prot_P61839 [chloroplast] + 0.00161446 prot_P62095 [chloroplast] + 0.00152104 prot_P62100 [chloroplast] + 0.00138054 prot_P62109 [chloroplast] + 0.00172321 prot_P62113 [chloroplast] -> O2, oxygen [chloroplast] + 4 H+, proton [thylakoidLumen] + 2 Plastoquinol-9 [chloroplast]
   Genes: ATTanz_1_CG10360 and ATTanz_1_CG10430 and ATTanz_1_CG11360 and ATTanz_1_CG11450 and ATTanz_1_1G15490 and ATTanz_1_1G42390 and ATTanz_1_1G59910 and ATTanz_1_1G70640 and ATTanz_1_2G14190 and ATTanz_1_2G29960 and ATTanz_1_3G30260 and ATTanz_1_3G46540 and ATTanz_1_4G28350 and AtCg00070 and AtCg00080 and AtCg00220 and AtCg00270 and AtCg00300 and AtCg00550 and AtCg00560 and AtCg00570 and AtCg00580 and AtCg00690 and AtCg00700
   KEGG R09503; MetaNetX MNXR112923

3020. photosystem II, EC 1.10.3.9
   2 H2O, water [chloroplast] + 4 H+, proton [chloroplast] + 4 Photon [chloroplast] + 2 Plastoquinone-9 [chloroplast] + 0.00847227 prot_G00024 [chloroplast] + 0.00585607 prot_G00137 [chloroplast] + 0.00852701 prot_G00232 [chloroplast] + 0.0043989 prot_G00284 [chloroplast] + 0.00411388 prot_G00503 [chloroplast] + 0.00354605 prot_G00579 [chloroplast] + 0.0105973 prot_G00800 [chloroplast] + 0.00334461 prot_G00816 [chloroplast] + 0.00721216 prot_G01079 [chloroplast] + 0.0106965 prot_G01588 [chloroplast] + 0.0033811 prot_G01722 [chloroplast] + 0.0167511 prot_G01767 [chloroplast] + 0.014829 prot_G01779 [chloroplast] + 0.0144323 prot_P56761 [chloroplast] + 0.00342562 prot_P56779 [chloroplast] + 0.00150243 prot_P56781 [chloroplast] + 0.0025454 prot_P56782 [chloroplast] + 0.00239724 prot_P56790 [chloroplast] + 0.00163125 prot_P60129 [chloroplast] + 0.00139477 prot_P61839 [chloroplast] + 0.00161446 prot_P62095 [chloroplast] + 0.00152104 prot_P62100 [chloroplast] + 0.00138054 prot_P62109 [chloroplast] + 0.00172321 prot_P62113 [chloroplast] -> O2, oxygen [chloroplast] + 4 H+, proton [thylakoidLumen] + 2 Plastoquinol-9 [chloroplast]
   Genes: ATTanz_1_CG10360 and ATTanz_1_CG10430 and ATTanz_1_CG11350 and ATTanz_1_CG11460 and ATTanz_1_1G15490 and ATTanz_1_1G42390 and ATTanz_1_1G59910 and ATTanz_1_1G70640 and ATTanz_1_2G14190 and ATTanz_1_2G29960 and ATTanz_1_3G30260 and ATTanz_1_3G46540 and ATTanz_1_4G28350 and AtCg00070 and AtCg00080 and AtCg00220 and AtCg00270 and AtCg00300 and AtCg00550 and AtCg00560 and AtCg00570 and AtCg00580 and AtCg00690 and AtCg00700
   KEGG R09503; MetaNetX MNXR112923

3021. photosystem II, EC 1.10.3.9
   2 H2O, water [chloroplast] + 4 H+, proton [chloroplast] + 4 Photon [chloroplast] + 2 Plastoquinone-9 [chloroplast] + 0.00847227 prot_G00024 [chloroplast] + 0.00585607 prot_G00137 [chloroplast] + 0.00852701 prot_G00232 [chloroplast] + 0.0043989 prot_G00284 [chloroplast] + 0.00411388 prot_G00503 [chloroplast] + 0.00354605 prot_G00579 [chloroplast] + 0.0105973 prot_G00800 [chloroplast] + 0.00334461 prot_G00816 [chloroplast] + 0.00721216 prot_G01079 [chloroplast] + 0.0118793 prot_G01589 [chloroplast] + 0.0266649 prot_G01696 [chloroplast] + 0.0033811 prot_G01765 [chloroplast] + 0.0167511 prot_G01767 [chloroplast] + 0.0144323 prot_P56761 [chloroplast] + 0.00342562 prot_P56779 [chloroplast] + 0.00150243 prot_P56781 [chloroplast] + 0.0025454 prot_P56782 [chloroplast] + 0.00239724 prot_P56790 [chloroplast] + 0.00163125 prot_P60129 [chloroplast] + 0.00139477 prot_P61839 [chloroplast] + 0.00161446 prot_P62095 [chloroplast] + 0.00152104 prot_P62100 [chloroplast] + 0.00138054 prot_P62109 [chloroplast] + 0.00172321 prot_P62113 [chloroplast] -> O2, oxygen [chloroplast] + 4 H+, proton [thylakoidLumen] + 2 Plastoquinol-9 [chloroplast]
   Genes: ATTanz_1_CG10300 and ATTanz_1_CG10590 and ATTanz_1_CG11350 and ATTanz_1_CG11360 and ATTanz_1_1G15490 and ATTanz_1_1G42390 and ATTanz_1_1G59910 and ATTanz_1_1G70640 and ATTanz_1_2G14190 and ATTanz_1_2G29960 and ATTanz_1_3G30260 and ATTanz_1_3G46540 and ATTanz_1_4G28350 and AtCg00070 and AtCg00080 and AtCg00220 and AtCg00270 and AtCg00300 and AtCg00550 and AtCg00560 and AtCg00570 and AtCg00580 and AtCg00690 and AtCg00700
   KEGG R09503; MetaNetX MNXR112923

3022. photosystem II, EC 1.10.3.9
   2 H2O, water [chloroplast] + 4 H+, proton [chloroplast] + 4 Photon [chloroplast] + 2 Plastoquinone-9 [chloroplast] + 0.00847227 prot_G00024 [chloroplast] + 0.00585607 prot_G00137 [chloroplast] + 0.00852701 prot_G00232 [chloroplast] + 0.0043989 prot_G00284 [chloroplast] + 0.00411388 prot_G00503 [chloroplast] + 0.00354605 prot_G00579 [chloroplast] + 0.0105973 prot_G00800 [chloroplast] + 0.00334461 prot_G00816 [chloroplast] + 0.00721216 prot_G01079 [chloroplast] + 0.0118793 prot_G01589 [chloroplast] + 0.0033811 prot_G01664 [chloroplast] + 0.0266649 prot_G01696 [chloroplast] + 0.0170967 prot_G01731 [chloroplast] + 0.0144323 prot_P56761 [chloroplast] + 0.00342562 prot_P56779 [chloroplast] + 0.00150243 prot_P56781 [chloroplast] + 0.0025454 prot_P56782 [chloroplast] + 0.00239724 prot_P56790 [chloroplast] + 0.00163125 prot_P60129 [chloroplast] + 0.00139477 prot_P61839 [chloroplast] + 0.00161446 prot_P62095 [chloroplast] + 0.00152104 prot_P62100 [chloroplast] + 0.00138054 prot_P62109 [chloroplast] + 0.00172321 prot_P62113 [chloroplast] -> O2, oxygen [chloroplast] + 4 H+, proton [thylakoidLumen] + 2 Plastoquinol-9 [chloroplast]
   Genes: ATTanz_1_CG10300 and ATTanz_1_CG10590 and ATTanz_1_CG11260 and ATTanz_1_CG11450 and ATTanz_1_1G15490 and ATTanz_1_1G42390 and ATTanz_1_1G59910 and ATTanz_1_1G70640 and ATTanz_1_2G14190 and ATTanz_1_2G29960 and ATTanz_1_3G30260 and ATTanz_1_3G46540 and ATTanz_1_4G28350 and AtCg00070 and AtCg00080 and AtCg00220 and AtCg00270 and AtCg00300 and AtCg00550 and AtCg00560 and AtCg00570 and AtCg00580 and AtCg00690 and AtCg00700
   KEGG R09503; MetaNetX MNXR112923

3023. photosystem II, EC 1.10.3.9
   2 H2O, water [chloroplast] + 4 H+, proton [chloroplast] + 4 Photon [chloroplast] + 2 Plastoquinone-9 [chloroplast] + 0.00847227 prot_G00024 [chloroplast] + 0.00585607 prot_G00137 [chloroplast] + 0.00852701 prot_G00232 [chloroplast] + 0.0043989 prot_G00284 [chloroplast] + 0.00411388 prot_G00503 [chloroplast] + 0.00354605 prot_G00579 [chloroplast] + 0.0105973 prot_G00800 [chloroplast] + 0.00334461 prot_G00816 [chloroplast] + 0.00721216 prot_G01079 [chloroplast] + 0.0118793 prot_G01589 [chloroplast] + 0.0170967 prot_G01673 [chloroplast] + 0.0266649 prot_G01696 [chloroplast] + 0.0033811 prot_G01722 [chloroplast] + 0.0144323 prot_P56761 [chloroplast] + 0.00342562 prot_P56779 [chloroplast] + 0.00150243 prot_P56781 [chloroplast] + 0.0025454 prot_P56782 [chloroplast] + 0.00239724 prot_P56790 [chloroplast] + 0.00163125 prot_P60129 [chloroplast] + 0.00139477 prot_P61839 [chloroplast] + 0.00161446 prot_P62095 [chloroplast] + 0.00152104 prot_P62100 [chloroplast] + 0.00138054 prot_P62109 [chloroplast] + 0.00172321 prot_P62113 [chloroplast] -> O2, oxygen [chloroplast] + 4 H+, proton [thylakoidLumen] + 2 Plastoquinol-9 [chloroplast]
   Genes: ATTanz_1_CG10300 and ATTanz_1_CG10590 and ATTanz_1_CG11250 and ATTanz_1_CG11460 and ATTanz_1_1G15490 and ATTanz_1_1G42390 and ATTanz_1_1G59910 and ATTanz_1_1G70640 and ATTanz_1_2G14190 and ATTanz_1_2G29960 and ATTanz_1_3G30260 and ATTanz_1_3G46540 and ATTanz_1_4G28350 and AtCg00070 and AtCg00080 and AtCg00220 and AtCg00270 and AtCg00300 and AtCg00550 and AtCg00560 and AtCg00570 and AtCg00580 and AtCg00690 and AtCg00700
   KEGG R09503; MetaNetX MNXR112923

3024. photosystem II, EC 1.10.3.9
   2 H2O, water [chloroplast] + 4 H+, proton [chloroplast] + 4 Photon [chloroplast] + 2 Plastoquinone-9 [chloroplast] + 0.00847227 prot_G00024 [chloroplast] + 0.00585607 prot_G00137 [chloroplast] + 0.00852701 prot_G00232 [chloroplast] + 0.0043989 prot_G00284 [chloroplast] + 0.00411388 prot_G00503 [chloroplast] + 0.00354605 prot_G00579 [chloroplast] + 0.00334461 prot_G00816 [chloroplast] + 0.00721216 prot_G01079 [chloroplast] + 0.0106338 prot_G01365 [chloroplast] + 0.0118793 prot_G01575 [chloroplast] + 0.0266649 prot_G01696 [chloroplast] + 0.0033811 prot_G01722 [chloroplast] + 0.0170967 prot_G01731 [chloroplast] + 0.0144323 prot_P56761 [chloroplast] + 0.00342562 prot_P56779 [chloroplast] + 0.00150243 prot_P56781 [chloroplast] + 0.0025454 prot_P56782 [chloroplast] + 0.00239724 prot_P56790 [chloroplast] + 0.00163125 prot_P60129 [chloroplast] + 0.00139477 prot_P61839 [chloroplast] + 0.00161446 prot_P62095 [chloroplast] + 0.00152104 prot_P62100 [chloroplast] + 0.00138054 prot_P62109 [chloroplast] + 0.00172321 prot_P62113 [chloroplast] -> O2, oxygen [chloroplast] + 4 H+, proton [thylakoidLumen] + 2 Plastoquinol-9 [chloroplast]
   Genes: ATTanz_1_CG10110 and ATTanz_1_CG10590 and ATTanz_1_CG11450 and ATTanz_1_CG11460 and ATTanz_1_1G15490 and ATTanz_1_1G42390 and ATTanz_1_1G59910 and ATTanz_1_1G70640 and ATTanz_1_2G14190 and ATTanz_1_2G29960 and ATTanz_1_3G30260 and ATTanz_1_4G28350 and ATTanz_1_5G66040 and AtCg00070 and AtCg00080 and AtCg00220 and AtCg00270 and AtCg00300 and AtCg00550 and AtCg00560 and AtCg00570 and AtCg00580 and AtCg00690 and AtCg00700
   KEGG R09503; MetaNetX MNXR112923

3025. photosystem II, EC 1.10.3.9
   2 H2O, water [chloroplast] + 4 H+, proton [chloroplast] + 4 Photon [chloroplast] + 2 Plastoquinone-9 [chloroplast] + 0.00847227 prot_G00024 [chloroplast] + 0.00585607 prot_G00137 [chloroplast] + 0.00852701 prot_G00232 [chloroplast] + 0.0043989 prot_G00284 [chloroplast] + 0.00411388 prot_G00503 [chloroplast] + 0.00354605 prot_G00579 [chloroplast] + 0.0105973 prot_G00800 [chloroplast] + 0.00334461 prot_G00816 [chloroplast] + 0.00721216 prot_G01079 [chloroplast] + 0.0170967 prot_G01673 [chloroplast] + 0.0033811 prot_G01684 [chloroplast] + 0.0266649 prot_G01696 [chloroplast] + 0.0118793 prot_G01706 [chloroplast] + 0.0144323 prot_P56761 [chloroplast] + 0.00342562 prot_P56779 [chloroplast] + 0.00150243 prot_P56781 [chloroplast] + 0.0025454 prot_P56782 [chloroplast] + 0.00239724 prot_P56790 [chloroplast] + 0.00163125 prot_P60129 [chloroplast] + 0.00139477 prot_P61839 [chloroplast] + 0.00161446 prot_P62095 [chloroplast] + 0.00152104 prot_P62100 [chloroplast] + 0.00138054 prot_P62109 [chloroplast] + 0.00172321 prot_P62113 [chloroplast] -> O2, oxygen [chloroplast] + 4 H+, proton [thylakoidLumen] + 2 Plastoquinol-9 [chloroplast]
   Genes: ATTanz_1_CG10190 and ATTanz_1_CG10590 and ATTanz_1_CG11250 and ATTanz_1_CG11570 and ATTanz_1_1G15490 and ATTanz_1_1G42390 and ATTanz_1_1G59910 and ATTanz_1_1G70640 and ATTanz_1_2G14190 and ATTanz_1_2G29960 and ATTanz_1_3G30260 and ATTanz_1_3G46540 and ATTanz_1_4G28350 and AtCg00070 and AtCg00080 and AtCg00220 and AtCg00270 and AtCg00300 and AtCg00550 and AtCg00560 and AtCg00570 and AtCg00580 and AtCg00690 and AtCg00700
   KEGG R09503; MetaNetX MNXR112923

3026. photosystem II, EC 1.10.3.9
   2 H2O, water [chloroplast] + 4 H+, proton [chloroplast] + 4 Photon [chloroplast] + 2 Plastoquinone-9 [chloroplast] + 0.00847227 prot_G00024 [chloroplast] + 0.00585607 prot_G00137 [chloroplast] + 0.00852701 prot_G00232 [chloroplast] + 0.0043989 prot_G00284 [chloroplast] + 0.00411388 prot_G00503 [chloroplast] + 0.00354605 prot_G00579 [chloroplast] + 0.0105973 prot_G00800 [chloroplast] + 0.00334461 prot_G00816 [chloroplast] + 0.00721216 prot_G01079 [chloroplast] + 0.0266649 prot_G01619 [chloroplast] + 0.0118793 prot_G01706 [chloroplast] + 0.0033811 prot_G01722 [chloroplast] + 0.0170967 prot_G01731 [chloroplast] + 0.0144323 prot_P56761 [chloroplast] + 0.00342562 prot_P56779 [chloroplast] + 0.00150243 prot_P56781 [chloroplast] + 0.0025454 prot_P56782 [chloroplast] + 0.00239724 prot_P56790 [chloroplast] + 0.00163125 prot_P60129 [chloroplast] + 0.00139477 prot_P61839 [chloroplast] + 0.00161446 prot_P62095 [chloroplast] + 0.00152104 prot_P62100 [chloroplast] + 0.00138054 prot_P62109 [chloroplast] + 0.00172321 prot_P62113 [chloroplast] -> O2, oxygen [chloroplast] + 4 H+, proton [thylakoidLumen] + 2 Plastoquinol-9 [chloroplast]
   Genes: ATTanz_1_CG10190 and ATTanz_1_CG10500 and ATTanz_1_CG11450 and ATTanz_1_CG11460 and ATTanz_1_1G15490 and ATTanz_1_1G42390 and ATTanz_1_1G59910 and ATTanz_1_1G70640 and ATTanz_1_2G14190 and ATTanz_1_2G29960 and ATTanz_1_3G30260 and ATTanz_1_3G46540 and ATTanz_1_4G28350 and AtCg00070 and AtCg00080 and AtCg00220 and AtCg00270 and AtCg00300 and AtCg00550 and AtCg00560 and AtCg00570 and AtCg00580 and AtCg00690 and AtCg00700
   KEGG R09503; MetaNetX MNXR112923

3027. photosystem II, EC 1.10.3.9
   2 H2O, water [chloroplast] + 4 H+, proton [chloroplast] + 4 Photon [chloroplast] + 2 Plastoquinone-9 [chloroplast] + 0.00847227 prot_G00024 [chloroplast] + 0.00585607 prot_G00137 [chloroplast] + 0.00852701 prot_G00232 [chloroplast] + 0.0043989 prot_G00284 [chloroplast] + 0.00411388 prot_G00503 [chloroplast] + 0.00354605 prot_G00579 [chloroplast] + 0.0105973 prot_G00800 [chloroplast] + 0.00334461 prot_G00816 [chloroplast] + 0.00721216 prot_G01079 [chloroplast] + 0.0033811 prot_G01684 [chloroplast] + 0.0266649 prot_G01698 [chloroplast] + 0.0118793 prot_G01726 [chloroplast] + 0.0170967 prot_G01731 [chloroplast] + 0.0144323 prot_P56761 [chloroplast] + 0.00342562 prot_P56779 [chloroplast] + 0.00150243 prot_P56781 [chloroplast] + 0.0025454 prot_P56782 [chloroplast] + 0.00239724 prot_P56790 [chloroplast] + 0.00163125 prot_P60129 [chloroplast] + 0.00139477 prot_P61839 [chloroplast] + 0.00161446 prot_P62095 [chloroplast] + 0.00152104 prot_P62100 [chloroplast] + 0.00138054 prot_P62109 [chloroplast] + 0.00172321 prot_P62113 [chloroplast] -> O2, oxygen [chloroplast] + 4 H+, proton [thylakoidLumen] + 2 Plastoquinol-9 [chloroplast]
   Genes: ATTanz_1_CG10040 and ATTanz_1_CG10540 and ATTanz_1_CG11450 and ATTanz_1_CG11570 and ATTanz_1_1G15490 and ATTanz_1_1G42390 and ATTanz_1_1G59910 and ATTanz_1_1G70640 and ATTanz_1_2G14190 and ATTanz_1_2G29960 and ATTanz_1_3G30260 and ATTanz_1_3G46540 and ATTanz_1_4G28350 and AtCg00070 and AtCg00080 and AtCg00220 and AtCg00270 and AtCg00300 and AtCg00550 and AtCg00560 and AtCg00570 and AtCg00580 and AtCg00690 and AtCg00700
   KEGG R09503; MetaNetX MNXR112923

3028. photosystem II, EC 1.10.3.9
   2 H2O, water [chloroplast] + 4 H+, proton [chloroplast] + 4 Photon [chloroplast] + 2 Plastoquinone-9 [chloroplast] + 0.00847227 prot_G00024 [chloroplast] + 0.00585607 prot_G00137 [chloroplast] + 0.00852701 prot_G00232 [chloroplast] + 0.0043989 prot_G00284 [chloroplast] + 0.00411388 prot_G00503 [chloroplast] + 0.00354605 prot_G00579 [chloroplast] + 0.0105973 prot_G00800 [chloroplast] + 0.00334461 prot_G00816 [chloroplast] + 0.00721216 prot_G01079 [chloroplast] + 0.0266649 prot_G01696 [chloroplast] + 0.0118793 prot_G01706 [chloroplast] + 0.0170967 prot_G01731 [chloroplast] + 0.0033811 prot_G01765 [chloroplast] + 0.0144323 prot_P56761 [chloroplast] + 0.00342562 prot_P56779 [chloroplast] + 0.00150243 prot_P56781 [chloroplast] + 0.0025454 prot_P56782 [chloroplast] + 0.00239724 prot_P56790 [chloroplast] + 0.00163125 prot_P60129 [chloroplast] + 0.00139477 prot_P61839 [chloroplast] + 0.00161446 prot_P62095 [chloroplast] + 0.00152104 prot_P62100 [chloroplast] + 0.00138054 prot_P62109 [chloroplast] + 0.00172321 prot_P62113 [chloroplast] -> O2, oxygen [chloroplast] + 4 H+, proton [thylakoidLumen] + 2 Plastoquinol-9 [chloroplast]
   Genes: ATTanz_1_CG10190 and ATTanz_1_CG10590 and ATTanz_1_CG11360 and ATTanz_1_CG11450 and ATTanz_1_1G15490 and ATTanz_1_1G42390 and ATTanz_1_1G59910 and ATTanz_1_1G70640 and ATTanz_1_2G14190 and ATTanz_1_2G29960 and ATTanz_1_3G30260 and ATTanz_1_3G46540 and ATTanz_1_4G28350 and AtCg00070 and AtCg00080 and AtCg00220 and AtCg00270 and AtCg00300 and AtCg00550 and AtCg00560 and AtCg00570 and AtCg00580 and AtCg00690 and AtCg00700
   KEGG R09503; MetaNetX MNXR112923

3029. photosystem II, EC 1.10.3.9
   2 H2O, water [chloroplast] + 4 H+, proton [chloroplast] + 4 Photon [chloroplast] + 2 Plastoquinone-9 [chloroplast] + 0.00847227 prot_G00024 [chloroplast] + 0.00585607 prot_G00137 [chloroplast] + 0.00852701 prot_G00232 [chloroplast] + 0.0043989 prot_G00284 [chloroplast] + 0.00411388 prot_G00503 [chloroplast] + 0.00354605 prot_G00579 [chloroplast] + 0.0105973 prot_G00800 [chloroplast] + 0.00334461 prot_G00816 [chloroplast] + 0.00721216 prot_G01079 [chloroplast] + 0.0266649 prot_G01696 [chloroplast] + 0.0118793 prot_G01706 [chloroplast] + 0.0033811 prot_G01722 [chloroplast] + 0.0167511 prot_G01767 [chloroplast] + 0.0144323 prot_P56761 [chloroplast] + 0.00342562 prot_P56779 [chloroplast] + 0.00150243 prot_P56781 [chloroplast] + 0.0025454 prot_P56782 [chloroplast] + 0.00239724 prot_P56790 [chloroplast] + 0.00163125 prot_P60129 [chloroplast] + 0.00139477 prot_P61839 [chloroplast] + 0.00161446 prot_P62095 [chloroplast] + 0.00152104 prot_P62100 [chloroplast] + 0.00138054 prot_P62109 [chloroplast] + 0.00172321 prot_P62113 [chloroplast] -> O2, oxygen [chloroplast] + 4 H+, proton [thylakoidLumen] + 2 Plastoquinol-9 [chloroplast]
   Genes: ATTanz_1_CG10190 and ATTanz_1_CG10590 and ATTanz_1_CG11350 and ATTanz_1_CG11460 and ATTanz_1_1G15490 and ATTanz_1_1G42390 and ATTanz_1_1G59910 and ATTanz_1_1G70640 and ATTanz_1_2G14190 and ATTanz_1_2G29960 and ATTanz_1_3G30260 and ATTanz_1_3G46540 and ATTanz_1_4G28350 and AtCg00070 and AtCg00080 and AtCg00220 and AtCg00270 and AtCg00300 and AtCg00550 and AtCg00560 and AtCg00570 and AtCg00580 and AtCg00690 and AtCg00700
   KEGG R09503; MetaNetX MNXR112923

3030. photosystem II, EC 1.10.3.9
   2 H2O, water [chloroplast] + 4 H+, proton [chloroplast] + 4 Photon [chloroplast] + 2 Plastoquinone-9 [chloroplast] + 0.00847227 prot_G00024 [chloroplast] + 0.00585607 prot_G00137 [chloroplast] + 0.00852701 prot_G00232 [chloroplast] + 0.0043989 prot_G00284 [chloroplast] + 0.00411388 prot_G00503 [chloroplast] + 0.00354605 prot_G00579 [chloroplast] + 0.0105973 prot_G00800 [chloroplast] + 0.00334461 prot_G00816 [chloroplast] + 0.00721216 prot_G01079 [chloroplast] + 0.0106965 prot_G01588 [chloroplast] + 0.0266649 prot_G01619 [chloroplast] + 0.0033811 prot_G01684 [chloroplast] + 0.0170967 prot_G01717 [chloroplast] + 0.0144323 prot_P56761 [chloroplast] + 0.00342562 prot_P56779 [chloroplast] + 0.00150243 prot_P56781 [chloroplast] + 0.0025454 prot_P56782 [chloroplast] + 0.00239724 prot_P56790 [chloroplast] + 0.00163125 prot_P60129 [chloroplast] + 0.00139477 prot_P61839 [chloroplast] + 0.00161446 prot_P62095 [chloroplast] + 0.00152104 prot_P62100 [chloroplast] + 0.00138054 prot_P62109 [chloroplast] + 0.00172321 prot_P62113 [chloroplast] -> O2, oxygen [chloroplast] + 4 H+, proton [thylakoidLumen] + 2 Plastoquinol-9 [chloroplast]
   Genes: ATTanz_1_CG10360 and ATTanz_1_CG10500 and ATTanz_1_CG11150 and ATTanz_1_CG11570 and ATTanz_1_1G15490 and ATTanz_1_1G42390 and ATTanz_1_1G59910 and ATTanz_1_1G70640 and ATTanz_1_2G14190 and ATTanz_1_2G29960 and ATTanz_1_3G30260 and ATTanz_1_3G46540 and ATTanz_1_4G28350 and AtCg00070 and AtCg00080 and AtCg00220 and AtCg00270 and AtCg00300 and AtCg00550 and AtCg00560 and AtCg00570 and AtCg00580 and AtCg00690 and AtCg00700
   KEGG R09503; MetaNetX MNXR112923

Subsystem: Lightreactions